One subsystem of Generated by homology with MetaCyc database (JunGeng/Microbiota-D3), a genome-scale metabolic model of Pseudocoprococcus catus: 5 reactions and 4 genes.

1. serine hydroxymethyltransferase;5,10-methylenetetrahydrofolate:glycine hydroxymethyltransferase, EC 2.1.2.1
   L-serine + H4PteGlun <-> glycine + (-)CH2H4folate + H2O  (system)
   Genes: WP_015515432.1

2. 5,10-methylenetetrahydrofolate reductase;methylene tetrahydrofolate reductase, EC 1.5.1.20
   (-)CH2H4folate + NADH + H+ -> 5-METHYL-THF-GLU-N + NAD+  (system)
   Genes: WP_015515454.1

3. NADP-dependent methylene tetrahydrofolate dehydrogenase;NADP+-dependent methylenetetrahydrofolate dehydrogenase;NADP-dependent methylenetetrahydrofolate dehydrogenase;5,10-methylenetetrahydrofolate:NADP+ oxidoreductase, EC 1.5.1.5
   (-)CH2H4folate + NADP+ <-> 5-10-METHENYL-THF-GLU-N + NADPH  (system)
   Genes: WP_117526956.1

4. methenyl tetrahydrofolate cyclohydrolase;methenyltetrahydrofolate cyclohydrolase;5,10-methenyltetrahydrofolate 5-hydrolase (decyclizing);5,10-methenyl-tetrahydropteroyl-[gamma-Glu] 5-hydrolase (decyclizing), EC 3.5.4.9
   5-10-METHENYL-THF-GLU-N + H2O <-> FORMYL-THF-GLU-N + H+  (system)
   Genes: WP_117526956.1

5. formate--tetrahydrofolate ligase;formate:tetrahydrofolate ligase;formyltetrahydrofolate synthetase;formate:tetrahydropteroylpolyglutamate ligase;formate-tetrahydrofolate ligase, EC 6.3.4.3
   ATP + formate + H4PteGlun <-> ADP + FORMYL-THF-GLU-N + phosphate  (system)
   Genes: WP_117526958.1

Subsystem: folate transformations I